methylerythritol phosphate pathway I in Pyramidobacter piscolens W5455
Subsystem of Generated by homology with MetaCyc database (JunGeng/Microbiota-D3), a genome-scale metabolic model of Pyramidobacter piscolens W5455. It holds 5 reactions and 4 genes.

1. 1-hydroxy-2-methyl-2-(E)-butenyl 4-diphosphate synthase, EC 1.17.7.3
   2-C-methyl-D-erythritol-2,4-cyclodiphosphate + Reduced-flavodoxins → (E)-4-hydroxy-3-methylbut-2-en-1-yl diphosphate + Oxidized-flavodoxins + H+ + H2O  (system)
   Genes: WP_009164838.1
   Rhea 43606

2. isopentenyl-diphosphate:NAD(P)+ oxidoreductase, EC 1.17.7.4
   (E)-4-hydroxy-3-methylbut-2-en-1-yl diphosphate + 2 H+ + 2 Reduced-ferredoxins → isopentenyl diphosphate + 2 Oxidized-ferredoxins + H2O  (system)
   Genes: WP_009164473.1
   Rhea 24490; KEGG R08209, R05884

3. dimethylallyl-diphosphate:NAD(P)+ oxidoreductase, EC 1.17.7.4
   (E)-4-hydroxy-3-methylbut-2-en-1-yl diphosphate + 2 H+ + 2 Reduced-ferredoxins → dimethylallyl diphosphate + 2 Oxidized-ferredoxins + H2O  (system)
   Genes: WP_009164473.1
   Rhea 24827; KEGG R08210, R07219

4. 1-deoxy-D-xylulose-5-phosphate synthase;1-deoxy-D-xylulose 5-phosphate synthase;1-deoxyxylulose-5-phosphate synthase, EC 2.2.1.7
   D-glyceraldehyde 3-phosphate + H+ + pyruvate → CO2 + 1-deoxy-D-xylulose 5-phosphate  (system)
   Genes: WP_009163760.1
   Rhea 12606; KEGG R05636

5. 1-deoxy-D-xylulose 5-phosphate reductoisomerase;1-deoxy-D-ribulose 5-phosphate reductoisomerase, EC 1.1.1.267
   2-C-methyl-D-erythritol 4-phosphate + NADP+ ⇌ 1-deoxy-D-xylulose 5-phosphate + NADPH + H+  (system)
   Genes: WP_009164840.1
   Rhea 13720; KEGG R05688